# Cardiolipin Biosynthesis CL(16:0/16:0/18:0/14:0) (SMP0205927)

Organism: Homo sapiens
Category: Metabolite Pathway / Metabolic

## Summary
Cardiolipin (CL) is an important component of the inner mitochondrial membrane where it constitutes about 20% of the total lipid composition. It is essential for the optimal function of numerous enzymes that are involved in mitochondrial energy metabolism (Wikipedia). Cardiolipin biosynthesis occurs mainly in the mitochondria, but there also exists an alternative synthesis route for CDP-diacylglycerol that takes place in the endoplasmic reticulum. This second route may supplement this pathway. All membrane-localized enzymes are coloured dark green in the image. First, dihydroxyacetone phosphate (or glycerone phosphate) from glycolysis is used by the cytosolic enzyme glycerol-3-phosphate dehydrogenase [NAD(+)] to synthesize sn-glycerol 3-phosphate. Second, the mitochondrial outer membrane enzyme glycerol-3-phosphate acyltransferase esterifies an acyl-group to the sn-1 position of sn-glycerol 3-phosphate to form 1-acyl-sn-glycerol 3-phosphate (lysophosphatidic acid or LPA). Third, the enzyme 1-acyl-sn-glycerol-3-phosphate acyltransferase converts LPA into phosphatidic acid (PA or 1,2-diacyl-sn-glycerol 3-phosphate) by esterifying an acyl-group to the sn-2 position of the glycerol backbone. PA is then transferred to the inner mitochondrial membrane to continue cardiolipin synthesis. Fourth, magnesium-dependent phosphatidate cytidylyltransferase catalyzes the conversion of PA into CDP-diacylglycerol. Fifth, CDP-diacylglycerol--glycerol-3-phosphate 3-phosphatidyltransferase synthesizes phosphatidylglycerophosphate (PGP). Sixth, phosphatidylglycerophosphatase and protein-tyrosine phosphatase dephosphorylates PGP to form phosphatidylglycerol (PG). Last, cardiolipin synthase catalyzes the synthesis of cardiolipin by transferring a phosphatidyl group from a second CDP-diacylglycerol to PG. It requires a divalent metal cation cofactor.

## Reactions among these elements
1. Dihydroxyacetone phosphate + NADH => Glycerol 3-phosphate + NAD; catalysed by Glycerol-3-phosphate dehydrogenase [NAD(+)], cytoplasmic (GPD1)
2. LysoPA(16:0/0:0) => PA(16:0/16:0); catalysed by Phosphatidate cytidylyltransferase 2
3. Cytidine triphosphate + PA(16:0/16:0) => Pyrophosphate + CDP-DG(16:0/16:0); catalysed by Phosphatidate cytidylyltransferase 2 (CDS2)
4. CDP-DG(16:0/16:0) => PGP(16:0/16:0); catalysed by CDP-diacylglycerol--glycerol-3-phosphate 3-phosphatidyltransferase, mitochondrial (PGS1)
5. PGP(16:0/16:0) => PG(16:0/16:0); catalysed by Phosphatidylglycerophosphatase and protein-tyrosine phosphatase 1 (PTPMT1)
6. PGP(16:0/16:0) + Water => PG(16:0/16:0) + Phosphate; catalysed by Phosphatidylglycerophosphatase and protein-tyrosine phosphatase 1 (PTPMT1)
7. CDP-DG(16:0/16:0) + Glycerol 3-phosphate => PGP(16:0/16:0) + Cytidine monophosphate; catalysed by CDP-diacylglycerol--glycerol-3-phosphate 3-phosphatidyltransferase, mitochondrial (PGS1)

## Proteins
Glycerol-3-phosphate dehydrogenase [NAD(+)], cytoplasmic (GPD1, P21695); 1-Acyl-sn-glycerol-3-phosphate acyltransferase epsilon (AGPAT5, Q9NUQ2); Phosphatidate cytidylyltransferase 2 (CDS2, O95674); CDP-diacylglycerol--glycerol-3-phosphate 3-phosphatidyltransferase, mitochondrial (PGS1, Q32NB8); Phosphatidylglycerophosphatase and protein-tyrosine phosphatase 1 (PTPMT1, Q8WUK0); Cardiolipin synthase (CRLS1, Q9UJA2); Glycerol-3-phosphate acyltransferase

## Genes in the diagram
GPAM

## Metabolites
CDP-DG(16:0/16:0); CDP-DG(18:0/14:0); Coenzyme A; Cytidine monophosphate; Cytidine triphosphate; Dihydroxyacetone phosphate; Glycerol 3-phosphate; Hydrogen Ion; LysoPA(16:0/0:0); NAD; NADH; PA(16:0/16:0); PG(16:0/16:0); PGP(16:0/16:0); Phosphate; Pyrophosphate; Water

## References
PMID 16678169, PMID 21173190, PMID 22409430, PMID 18238778, PMID 16460752, PMID 24549054, PMID 7772607, PMID 14702039, PMID 17974005